Path2Models BMID000000141723: Xylene degradation
Organism: Neisseria gonorrhoeae (strain NCCP11945)
4 reactions and 4 genes.
The model assigns no subsystems; reactions are grouped by the KEGG pathway of their KEGG reaction, so a group may be only a fragment of its pathway. Arrows are two-way because the pipeline did not curate directions.

1. 2-Hydroxy-5-methyl-cis,cis-muconate 2-Oxo-5-methyl-cis-muconate isomerase (MNXR30526_i), EC 5.3.2.-
   2-Hydroxy-5-methyl-cis,cis-muconate <=> 5-methyl-2-oxo-3-hexene-1,6-dioate  (intracellular)
   Genes: NGK_0737

2. R05297 (MNXR55808_i), EC 4.2.1.132, 4.2.1.80
   2-Hydroxy-cis-hex-2,4-dienoate + H2O <=> 4-hydroxy-2-oxohexanoate  (intracellular)

3. R05298 (MNXR2998_i), EC 4.1.3.-, 4.1.3.39
   pyruvate + propanal <=> 4-hydroxy-2-oxohexanoate  (intracellular)

4. acetaldehyde:NAD+ oxidoreductase (CoA-acetylating) (MNXR353_i), EC 1.2.1.10
   H(+) + NADH(2-) + acetyl-CoA(4-) <=> CoA + acetaldehyde + NAD(+)  (intracellular)
   Genes: MetaCyc_GJ73_1266_MONOMER or MetaCyc_GJ73_2658_MONOMER or MetaCyc_GJ73_2659_MONOMER

Genes: NGK_0737, MetaCyc_GJ73_1266_MONOMER, MetaCyc_GJ73_2658_MONOMER, MetaCyc_GJ73_2659_MONOMER